One subsystem of EMBL GEMs Robinsoniella peoriensis WT, a genome-scale metabolic model of Robinsoniella peoriensis WT: 32 reactions and 15 genes.
The model file names no subsystems; reactions are grouped by the subsystem or pathway that their identifiers have in BiGG, VMH, KEGG or MetaCyc, so a group may be only a fragment of its pathway.

- Calcium [cytosol] + Sodium [periplasm] <=> Sodium [cytosol] + Calcium [periplasm]. Calcium / sodium antiporter (1:1), encoded by WP_027295078.1.
- H+ [cytosol] + 2 Chloride [periplasm] => 2 Chloride [cytosol] + H+ [periplasm]. Chloride transport out via proton antiport (2:1) (periplasm), encoded by WP_027294197.1.
- Co2+ [cytosol] + H+ [periplasm] => H+ [cytosol] + Co2+ [periplasm]. Cobalt (Co+2) transport out via proton antiport (periplasm), encoded by WP_044293727.1.
- ATP [cytosol] + H2O [cytosol] + Fe-enterobactin [periplasm] => ADP [cytosol] + Fe-enterobactin [cytosol] + H+ [cytosol] + Phosphate [cytosol]. Fe-enterobactin transport via ABC system (periplasm) (EC 3.6.3.34), no gene assigned.
- 2 Fe-enterobactin + Reduced FMN => 2 Enterochelin + 2 Fe2+ + FMN + 2 H+ in the cytosol. Fe-enterobactin reduction (Fe(III)-unloading), no gene assigned.
- Fe2+ [cytosol] + H+ [periplasm] => H+ [cytosol] + Fe2+ [periplasm]. Iron (Fe+2) transport out via proton antiport (periplasm), encoded by WP_044293727.1.
- ATP [cytosol] + H2O [cytosol] + Fe2+ [periplasm] => ADP [cytosol] + Fe2+ [cytosol] + H+ [cytosol] + Phosphate [cytosol]. Iron (II) transport via ABC system (periplasm), encoded by WP_044294790.1.
- 4 Fe2+ + 4 H+ + O2 => 4 Fe3+ + 2 H2O in the periplasm. Ferroxidase (EC 1.16.3.1), no gene assigned.
- Enterochelin [periplasm] + H+ [periplasm] => H+ [cytosol] + Enterochelin [extracellular space]. Enterochelin transport (secretion periplasm), no gene assigned.
- H+ [periplasm] + Potassium [periplasm] => H+ [cytosol] + Potassium [cytosol]. Potassium transport in via proton symport (periplasm), encoded by WP_027296555.1 or WP_044295135.1.
- 2 H+ [cytosol] + Magnesium [periplasm] <=> Magnesium [cytosol] + 2 H+ [periplasm]. Magnesium (Mg+2) transport in/out via proton antiport (periplasm), no gene assigned.
- ATP [cytosol] + H2O [cytosol] + Magnesium [periplasm] => ADP [cytosol] + H+ [cytosol] + Magnesium [cytosol] + Phosphate [cytosol]. Magnesium (Mg+2) ABC transporter (ubtake, periplasm) (EC 3.6.3.2), encoded by WP_044293033.1 or WP_044295192.1 or WP_044297072.1.
- Mn2+ [cytosol] + H+ [periplasm] => H+ [cytosol] + Mn2+ [periplasm]. Manganese (Mn+2) transport out via proton antiport (periplasm), encoded by WP_044293727.1.
- ATP [cytosol] + H2O [cytosol] + Molybdate [periplasm] => ADP [cytosol] + H+ [cytosol] + Molybdate [cytosol] + Phosphate [cytosol]. Molybdate transport via ABC system (periplasm) (EC 3.6.3.29), encoded by WP_027292419.1 and WP_027292420.1 and WP_044295742.1 and WP_081998921.1.
- Nitrous oxide [periplasm] <=> Nitrous oxide [cytosol]. Nitrious oxide transport (diffusion), spontaneous (no gene).
- 2 Sodium [cytosol] + 3 H+ [periplasm] => 3 H+ [cytosol] + 2 Sodium [periplasm]. Sodium proton antiporter (H:NA is 1.5) (periplasm), no gene assigned.
- Ammonium [periplasm] <=> Ammonium [cytosol]. Ammonia reversible transport (periplasm), spontaneous (no gene).
- H+ [periplasm] + Nitrite [periplasm] <=> H+ [cytosol] + Nitrite [cytosol]. Nitrite transport in via proton symport, reversible (periplasm), encoded by WP_044297067.1.
- O2 [periplasm] <=> O2 [cytosol]. O2 transport via diffusion (periplasm), spontaneous (no gene).
- H+ [periplasm] + Phosphate [periplasm] <=> H+ [cytosol] + Phosphate [cytosol]. Phosphate reversible transport via symport (periplasm), no gene assigned.
- ATP [cytosol] + H2O [cytosol] + Salmochelin-S4-Fe-III [periplasm] => ADP [cytosol] + H+ [cytosol] + Phosphate [cytosol] + Salmochelin-S4-Fe-III [cytosol]. Salmochelin S4 Fe III transport via ABC system periplasm, no gene assigned.
- Reduced FMN + 2 Salmochelin-S4-Fe-III => 2 Fe2+ + FMN + 2 H+ + 2 Salmochelin-S4 in the cytosol. Salmochelin S4 Fe III reduction Fe III unloading, no gene assigned.
- H+ [periplasm] + Salmochelin-S4 [periplasm] => H+ [cytosol] + Salmochelin-S4 [extracellular space]. Salmochelin S4 transport secretion periplasm, no gene assigned.
- ATP [cytosol] + H2O [cytosol] + Sulfate [periplasm] => ADP [cytosol] + H+ [cytosol] + Phosphate [cytosol] + Sulfate [cytosol]. Sulfate transport via ABC system (periplasm) (EC 3.6.3.25), encoded by WP_027292419.1 and WP_027292420.1 and WP_044295742.1 and WP_081998921.1.
- ATP [cytosol] + H2O [cytosol] + Thiosulfate [periplasm] => ADP [cytosol] + H+ [cytosol] + Phosphate [cytosol] + Thiosulfate [cytosol]. Thiosulfate transport via ABC system (periplasm) (EC 3.6.3.25), encoded by WP_027292419.1 and WP_027292420.1 and WP_044295742.1 and WP_081998921.1.
- Cadmium [cytosol] + H+ [periplasm] => H+ [cytosol] + Cadmium [periplasm]. Cadmium (Cd+2) transport out via proton antiport (periplasm), encoded by WP_044293727.1.
- Cadmium [periplasm] => Cadmium [cytosol]. Cadmium (+2) transport in via permease (no H+), no gene assigned.
- Nickel [cytosol] + H+ [periplasm] => H+ [cytosol] + Nickel [periplasm]. Nickle (Ni+2) transport out via proton antiport (periplasm), encoded by WP_044293727.1.
- ATP [cytosol] + H2O [cytosol] + Nickel [periplasm] => ADP [cytosol] + H+ [cytosol] + Nickel [cytosol] + Phosphate [cytosol]. Nickel transport via ABC system (uptake, periplasm) (EC 3.6.3.24), encoded by WP_044293033.1.
- ATP [cytosol] + H2O [cytosol] + Zinc [cytosol] => ADP [cytosol] + H+ [cytosol] + Phosphate [cytosol] + Zinc [periplasm]. Zinc (Zn+2) ABC transporter, efflux (periplasm) (EC 3.6.3.5), encoded by WP_044295875.1.
- Zinc [periplasm] => Zinc [cytosol]. Zinc transport in via permease (no H+), no gene assigned.
- Zinc [cytosol] + H+ [periplasm] => H+ [cytosol] + Zinc [periplasm]. Zinc (Zn+2) transport out via proton antiport (periplasm), encoded by WP_044293727.1.

Genes: WP_027295078.1, WP_044293727.1, WP_027294197.1, WP_044294790.1, WP_027296555.1, WP_044295135.1, WP_044293033.1, WP_044295192.1, WP_044297072.1, WP_027292419.1, WP_027292420.1, WP_044295742.1, WP_081998921.1, WP_044297067.1, WP_044295875.1

Subsystem: Inorganic Ion Transport and Metabolism